One subsystem of AGORA 1.03 Paenibacillus alvei DSM 29, a genome-scale metabolic model of Paenibacillus alvei DSM 29: 9 reactions and 10 genes.

1. acetyl-CoA C-acyltransferase (butanoyl-CoA) (r), EC 2.3.1.16, 2.3.1.9
   Acetyl-CoA + Butanoyl-CoA ⇌ 3-Oxohexanoyl-CoA + CoA  (cytosol)
   Genes: (g.25496.CDS.3214 or g.25496.CDS.166 or g.25496.CDS.5452 or g.25496.CDS.3656) or (g.25496.CDS.3656 or g.25496.CDS.5452 or g.25496.CDS.166 or g.25496.CDS.3214)

2. acetyl-CoA C-acyltransferase (hexanoyl-CoA) (r), EC 2.3.1.9
   Acetyl-CoA + Hexanoyl-CoA (n-C6:0CoA) ⇌ 3-Oxooctanoyl-CoA + CoA  (cytosol)
   Genes: g.25496.CDS.3214 or g.25496.CDS.5452 or g.25496.CDS.3656 or g.25496.CDS.166

3. acetyl-CoA C-acyltransferase (octanoyl-CoA) (r), EC 2.3.1.16, 2.3.1.9
   Acetyl-CoA + Octanoyl-CoA (n-C8:0CoA) ⇌ 3-Oxodecanoyl-CoA + CoA  (cytosol)
   Genes: g.25496.CDS.166 or g.25496.CDS.3656 or g.25496.CDS.5452 or g.25496.CDS.3214

4. acetyl-CoA C-acyltransferase (decanoyl-CoA) (r), EC 2.3.1.9
   Acetyl-CoA + Decanoyl-CoA (n-C10:0CoA) ⇌ 3-Oxododecanoyl-CoA + CoA  (cytosol)
   Genes: g.25496.CDS.3214 or g.25496.CDS.3656 or g.25496.CDS.5452 or g.25496.CDS.166

5. acetyl-CoA C-acyltransferase (dodecanoyl-CoA) (r), EC 2.3.1.16, 2.3.1.9
   Acetyl-CoA + Dodecanoyl-CoA (n-C12:0CoA) ⇌ 3-Oxotetradecanoyl-CoA + CoA  (cytosol)
   Genes: g.25496.CDS.166 or g.25496.CDS.3656 or g.25496.CDS.5452 or g.25496.CDS.3214

6. acetyl-CoA C-acyltransferase (tetradecanoyl-CoA) (r), EC 2.3.1.155, 2.3.1.16, 2.3.1.9
   Acetyl-CoA + Tetradecanoyl-CoA (n-C14:0CoA) ⇌ 3-oxopalmitoyl-CoA(4-) + CoA  (cytosol)
   Genes: g.25496.CDS.166 or g.25496.CDS.5452 or g.25496.CDS.3656 or g.25496.CDS.3214

7. Acetyl Coenzyme A Carboxylase, EC 6.4.1.2
   Acetyl-CoA + ATP + Bicarbonate → ADP + H+ + Malonyl-CoA + phosphate  (cytosol)
   Genes: 1206781.3.peg.480

8. Malonyl Coenzyme A-Acp Transacylase, EC 2.3.1.-, 2.3.1.0, 2.3.1.39
   acyl carrier protein + Malonyl-CoA ⇌ CoA + Malonyl-[acyl-carrier protein]  (cytosol)
   Genes: 1206781.3.peg.480

9. Acetyl Coenzyme A Acp Transacylase, EC 2.3.1.-, 2.3.1.179, 2.3.1.180
   acyl carrier protein + Acetyl-CoA ⇌ Acetyl-ACP + CoA  (cytosol)
   Genes: (g.25496.CDS.5510 or g.25496.CDS.6557 or g.25496.CDS.2638) and (g.25496.CDS.6740 or g.25496.CDS.1031)

Genes: g.25496.CDS.3214, g.25496.CDS.166, g.25496.CDS.5452, g.25496.CDS.3656, 1206781.3.peg.480, g.25496.CDS.5510, g.25496.CDS.6557, g.25496.CDS.2638, g.25496.CDS.6740, g.25496.CDS.1031

Subsystem: Fatty acid oxidation